Organism: Mus musculus
Category: Metabolic

Summary:
A triglyceride (TG, triacylglycerol, TAG, or triacylglyceride) is an ester derived from glycerol and three fatty acids. Triglycerides are the main constituents of body fat in humans and other animals, as well as vegetable fat. They are also present in the blood to enable the bidirectional transference of adipose fat and blood glucose from the liver, and are a major component of human skin oils (Wikipedia). De novo biosynthesis of triglycerides is also known as the phosphatidic acid pathway, and it is mainly associated with the liver and adipose tissue. All membrane-localized enzymes are coloured dark green in the image. First, dihydroxyacetone phosphate (or glycerone phosphate) from glycolysis is used by the cytosolic enzyme glycerol-3-phosphate dehydrogenase [NAD(+)] to synthesize sn-glycerol 3-phosphate. Second, the mitochondrial outer membrane enzyme glycerol-3-phosphate acyltransferase esterifies an acyl-group to the sn-1 position of sn-glycerol 3-phosphate to form 1-acyl-sn-glycerol 3-phosphate (lysophosphatidic acid or LPA). The next three steps are localized to the endoplasmic reticulum membrane. The enzyme 1-acyl-sn-glycerol-3-phosphate acyltransferase converts LPA into phosphatidic acid (1,2-diacyl-sn-glycerol 3-phosphate) by esterifying an acyl-group to the sn-2 position of the glycerol backbone. Next, magnesium-dependent phosphatidate phosphatase catalyzes the conversion of phosphatidic acid into diacylglycerol. Last, the enzyme diacylglycerol O-acyltransferase synthesizes triacylglycerol from diacylglycerol and a fatty acyl-CoA.

Proteins:
Diacylglycerol O-acyltransferase 1 (Dgat1, Q9Z2A7); Glycerol-3-phosphate acyltransferase 1, mitochondrial (Gpam, Q61586); Phosphatidate phosphatase LPIN1 (Lpin1, Q91ZP3); 1-acyl-sn-glycerol-3-phosphate acyltransferase beta (Agpat2, Q8K3K7); Glycerol-3-phosphate dehydrogenase [NAD(+)], cytoplasmic (Gpd1, P13707)

Metabolites:
Adrenoyl-CoA; Coenzyme A; DG(15:0/18:1(11Z)/0:0); Dihydroxyacetone phosphate; Glycerol 3-phosphate; Hydrogen Ion; LPA(15:0/0:0); NAD; NADH; PA(15:0/18:1(11Z)); Pentadecanoyl-CoA; Phosphate; TG(15:0/18:1(11Z)/22:4(7Z,10Z,13Z,16Z)); Water; cis-Vaccenoyl-CoA

Reactions:
1. NADH + Dihydroxyacetone phosphate + Hydrogen Ion => NAD + Glycerol 3-phosphate; enzyme: Glycerol-3-phosphate dehydrogenase [NAD(+)], cytoplasmic (Gpd1)
2. Pentadecanoyl-CoA + Glycerol 3-phosphate => Coenzyme A + LPA(15:0/0:0); enzyme: Glycerol-3-phosphate acyltransferase 1, mitochondrial (Gpam)
3. Transport: LPA(15:0/0:0) [Mitochondrial Outer Membrane] => LPA(15:0/0:0) [Endoplasmic Reticulum Membrane]
4. LPA(15:0/0:0) + cis-Vaccenoyl-CoA => Coenzyme A + PA(15:0/18:1(11Z)); enzyme: 1-acyl-sn-glycerol-3-phosphate acyltransferase beta (Agpat2)
5. Water + PA(15:0/18:1(11Z)) => DG(15:0/18:1(11Z)/0:0) + Phosphate; enzyme: Phosphatidate phosphatase LPIN1 (Lpin1)
6. DG(15:0/18:1(11Z)/0:0) + Adrenoyl-CoA => Coenzyme A + TG(15:0/18:1(11Z)/22:4(7Z,10Z,13Z,16Z)); enzyme: Diacylglycerol O-acyltransferase 1 (Dgat1)

Linked pathways:
Glycolysis via Dihydroxyacetone phosphate

Pathway: De Novo Triacylglycerol Biosynthesis TG(15:0/18:1(11Z)/22:4(7Z,10Z,13Z,16Z)) (SMP0064863, PW065873)